Keratan sulfate degradation in an organism or community that the file does not name
Subsystem of BC03LN_64 (blhansen/GEM_method_review), a genome-scale metabolic model of an organism or community that the file does not name. It holds 3 reactions and 5 genes.
The model file names no subsystems; reactions are grouped by the subsystem or pathway that their identifiers have in BiGG, VMH, KEGG or MetaCyc, so a group may be only a fragment of its pathway.

reaction | equation | compartment | EC | gene rule | PMID
beta-galactosidase, lysosomal | F1alpha + H2O => Core 6 + D-galactose | lysosome | - | (HGNC:4122 and HGNC:4298 and HGNC:7758 and HGNC:9251) or (HGNC:4298 and HGNC:9251) | -
N-acetylglucosaminidase, lysosomal | Core 6 + H2O => Tn antigen + aldehydo-N-acetyl-D-glucosamine | lysosome | - | - | -
N-acetylgalactosaminidase, alpha- | 0.2 Tn antigen + H+ + UDP(3-) => protein-linked serine or threonine residue (O-glycosylation site) + UDP-N-acetyl-D-galactosamine(2-) | lysosome | - | HGNC:7631 | -

Genes: HGNC:4122, HGNC:4298, HGNC:7758, HGNC:9251, HGNC:7631